consensus_com (YunliEricHsieh/IMIC): Reactions with no subsystem (part 54 of 167)
Organism: an organism or community that the file does not name
47517 reactions and 12005 genes.

- MNXM3 + MNXM1104266 + MNXM60 => MNXM1 + MNXM40333 + MNXM9 + MNXM1106093 in the cytosol_6. MNXR190515_c6, encoded by HLX48_RS01155 or (HLX48_RS01155 and HLX48_RS01160) or (HLX48_RS01155 and HLX48_RS01160 and HLX48_RS11840) or (HLX48_RS01155 and HLX48_RS10020 and HLX48_RS11840).
- 3 MNXM1 + 2 MNXM738702 + MNXM1106093 + MNXM1043 => H2O + 2 MNXM5 + MNXM727276 + MNXM13 + MNXM402 in the cytosol_6. MNXR191049_c6, no gene assigned.
- MNXM1 + MNXM1104266 + MNXM13 + 2 MNXM169 => MNXM727276 + MNXM23 + 2 MNXM178 in the cytosol_6. MNXR135089_c6, no gene assigned.
- H2O + 2 MNXM178 + MNXM726637 => 2 MNXM1 + MNXM13 + 2 MNXM169 in the cytosol_6. MNXR149765_c6, encoded by HLX48_RS02450 and HLX48_RS02455.
- MNXM3 + H2O + MNXM13 + MNXM117 => 2 MNXM1 + MNXM40333 + MNXM9 + MNXM1122 in the cytosol_6. MNXR124092_c6, encoded by HLX48_RS01155 or HLX48_RS02180 and HLX48_RS14230.
- H2O + 3 MNXM1 + MNXM1122 => 2 MNXM729302 + 2 MNXM13 in the cytosol_6. MNXR95786_c6, encoded by HLX48_RS09310 or (HLX48_RS09305 and HLX48_RS09310).
- MNXM1 + MNXM13 + 2 MNXM169 => MNXM39 + 2 MNXM178 in the cytosol_6. rxn90070_c6, encoded by HLX48_RS07850 and HLX48_RS13940.
- MNXM738068 + MNXM178 + MNXM732961 + MNXM76 => H2O + 2 MNXM1 + MNXM729302 + MNXM13 + MNXM23 + MNXM169 + MNXM962 + MNXM107505 in the cytosol_6. MNXR104863_c6, encoded by HLX48_RS14005.
- H2O + MNXM13 + MNXM1106709 => 2 MNXM1 + 2 MNXM727604 in the cytosol_6. MNXR191185_c6, encoded by HLX48_RS01570.
- 2 MNXM1 + MNXM1105936 + MNXM1093834 => MNXM1105762 + MNXM1093833 in the cytosol_6. MNXR154232_c6, encoded by HLX48_RS00955 or HLX48_RS04815.
- H2O + MNXM1093833 => MNXM1091826 in the cytosol_6. MNXR156090_c6, encoded by HLX48_RS04835 or HLX48_RS05685.
- MNXM8 + MNXM1091826 => MNXM1 + MNXM10 + MNXM1091904 in the cytosol_6. MNXR158005_c6, encoded by HLX48_RS05685.
- MNXM727276 + MNXM1091904 => MNXM1104266 + MNXM1094015 in the cytosol_6. MNXR159024_c6, encoded by HLX48_RS05680.
- 2 MNXM1 + MNXM1105936 + MNXM1094015 => MNXM1105762 + MNXM1094014 in the cytosol_6. MNXR154234_c6, encoded by HLX48_RS00955 or HLX48_RS04815.
- H2O + MNXM1094014 => MNXM1091831 in the cytosol_6. MNXR156092_c6, encoded by HLX48_RS04835 or HLX48_RS05685.
- MNXM8 + MNXM1091831 => MNXM1 + MNXM10 + MNXM1091908 in the cytosol_6. MNXR158007_c6, encoded by HLX48_RS05685.
- MNXM727276 + MNXM1091908 => MNXM1104266 + MNXM1094001 in the cytosol_6. MNXR159031_c6, encoded by HLX48_RS05680.
- 2 MNXM1 + MNXM1105936 + MNXM1094001 => MNXM1105762 + MNXM1094000 in the cytosol_6. MNXR154236_c6, encoded by HLX48_RS00955 or HLX48_RS04815.
- H2O + MNXM1094000 => MNXM1091828 in the cytosol_6. MNXR156094_c6, encoded by HLX48_RS04835 or HLX48_RS05685.
- MNXM8 + MNXM1091828 => MNXM1 + MNXM10 + MNXM1091906 in the cytosol_6. MNXR158009_c6, encoded by HLX48_RS05685.
- MNXM727276 + MNXM1091906 => MNXM1104266 + MNXM1093699 in the cytosol_6. MNXR159039_c6, encoded by HLX48_RS05680.
- 2 MNXM1 + MNXM1105936 + MNXM1093699 => MNXM1105762 + MNXM1093698 in the cytosol_6. MNXR154238_c6, encoded by HLX48_RS00955 or HLX48_RS04815.
- H2O + MNXM1093698 => MNXM1091825 in the cytosol_6. MNXR156096_c6, encoded by HLX48_RS04835 or HLX48_RS05685.
- MNXM8 + MNXM1091825 => MNXM1 + MNXM10 + MNXM1091903 in the cytosol_6. MNXR158011_c6, encoded by HLX48_RS05685.
- MNXM727276 + MNXM1091903 => MNXM1104266 + MNXM1104563 in the cytosol_6. MNXR159048_c6, encoded by HLX48_RS05680.
- MNXM1104266 + MNXM741173 => MNXM1 + MNXM727276 + MNXM730 in the cytosol_6. MNXR190531_c6, encoded by HLX48_RS05000.
- 2 MNXM1 + MNXM1105936 + MNXM1094013 => MNXM1105762 + MNXM1094012 in the cytosol_6. MNXR154233_c6, encoded by HLX48_RS00955 or HLX48_RS04815.
- H2O + MNXM1094012 => MNXM1091830 in the cytosol_6. MNXR156091_c6, encoded by HLX48_RS04835 or HLX48_RS05685.
- MNXM8 + MNXM1091830 => MNXM1 + MNXM10 + MNXM1091907 in the cytosol_6. MNXR158006_c6, encoded by HLX48_RS05685.
- MNXM727276 + MNXM1091907 => MNXM1104266 + MNXM1093997 in the cytosol_6. MNXR159030_c6, encoded by HLX48_RS05680.
- 2 MNXM1 + MNXM1105936 + MNXM1093997 => MNXM1105762 + MNXM1093996 in the cytosol_6. MNXR154235_c6, encoded by HLX48_RS00955 or HLX48_RS04815.
- H2O + MNXM1093996 => MNXM1091827 in the cytosol_6. MNXR156093_c6, encoded by HLX48_RS04835 or HLX48_RS05685.
- MNXM8 + MNXM1091827 => MNXM1 + MNXM10 + MNXM1091905 in the cytosol_6. MNXR158008_c6, encoded by HLX48_RS05685.
- MNXM727276 + MNXM1091905 => MNXM1104266 + MNXM1094026 in the cytosol_6. MNXR159038_c6, encoded by HLX48_RS05680.
- 2 MNXM1 + MNXM1105936 + MNXM1094026 => MNXM1105762 + MNXM1094025 in the cytosol_6. MNXR154237_c6, encoded by HLX48_RS00955 or HLX48_RS04815.
- H2O + MNXM1094025 => MNXM1091834 in the cytosol_6. MNXR156095_c6, encoded by HLX48_RS04835 or HLX48_RS05685.
- MNXM8 + MNXM1091834 => MNXM1 + MNXM10 + MNXM1091909 in the cytosol_6. MNXR158010_c6, encoded by HLX48_RS05685.
- MNXM727276 + MNXM1091909 => MNXM1104266 + MNXM1093998 in the cytosol_6. MNXR159047_c6, encoded by HLX48_RS05680.
- 2 MNXM1 + MNXM1105936 + MNXM1093998 => MNXM1105762 + MNXM1092710 in the cytosol_6. MNXR154239_c6, encoded by HLX48_RS00955 or HLX48_RS04815.
- H2O + MNXM1092710 => MNXM1 + MNXM727276 + MNXM736095 in the cytosol_6. MNXR155290_c6, no gene assigned.
- 2 MNXM1 + MNXM1105936 + MNXM1091996 => MNXM1105762 + MNXM1091994 in the cytosol_6. MNXR154240_c6, encoded by HLX48_RS04815.
- H2O + MNXM1091994 => MNXM1091758 in the cytosol_6. MNXR156097_c6, encoded by HLX48_RS04835 or HLX48_RS05685.
- MNXM8 + MNXM1091758 => MNXM1 + MNXM10 + MNXM1091860 in the cytosol_6. MNXR158012_c6, encoded by HLX48_RS00950 or HLX48_RS05685.
- MNXM727276 + MNXM1091860 => MNXM1104266 + MNXM1091952 in the cytosol_6. MNXR159054_c6, encoded by HLX48_RS05680.
- 2 MNXM1 + MNXM1105936 + MNXM1091952 => MNXM1105762 + MNXM1091951 in the cytosol_6. MNXR154241_c6, encoded by HLX48_RS04815.
- H2O + MNXM1091951 => MNXM1091757 in the cytosol_6. MNXR156098_c6, encoded by HLX48_RS04835 or HLX48_RS05685.
- H2O + MNXM1091757 => MNXM1 + MNXM727276 + MNXM1091756 in the cytosol_6. MNXR158066_c6, encoded by HLX48_RS12020.
- MNXM1 + MNXM1105936 + MNXM1092827 => MNXM1105762 + MNXM1092825 in the cytosol_6. MNXR154245_c6, encoded by HLX48_RS04815.
- MNXM1105762 + MNXM1092825 => MNXM1 + MNXM1105936 + MNXM1092827 in the cytosol_6. MNXR154245_c6_r, encoded by HLX48_RS04815.
- MNXM1105936 + MNXM1093438 => 2 MNXM1 + MNXM1105762 + MNXM1093436 in the cytosol_6. MNXR154231_c6, encoded by HLX48_RS04815.
- H2O + MNXM1093436 => MNXM1091809 in the cytosol_6. MNXR156089_c6, encoded by HLX48_RS04835 or HLX48_RS05685.
- MNXM8 + MNXM1091809 => MNXM1 + MNXM10 + MNXM1091893 in the cytosol_6. MNXR158004_c6, encoded by HLX48_RS00950 or HLX48_RS05685.
- MNXM727276 + MNXM1091893 => MNXM1104266 + MNXM1093205 in the cytosol_6. MNXR159023_c6, encoded by HLX48_RS05680.
- H2O + MNXM1093205 => MNXM1 + MNXM727276 + MNXM1093203 in the cytosol_6. MNXR157245_c6, encoded by HLX48_RS12020.
- MNXM3 + MNXM727276 + MNXM1093203 => MNXM11 + MNXM728294 + MNXM1093205 in the cytosol_6. FACOAL 70 c6, encoded by HLX48_RS00875.
- MNXM1 + MNXM11 + MNXM1103365 => MNXM1104453 + MNXM736127 in the cytosol_6. MNXR152886_c6, encoded by HLX48_RS00210.
- MNXM3 + MNXM1104453 => MNXM11 + MNXM728132 in the cytosol_6. MNXR153056_c6, encoded by HLX48_RS07610 and HLX48_RS10230.
- MNXM11 + MNXM10882 => MNXM3 + MNXM12289 in the cytosol_6. MNXR175999_c6, encoded by HLX48_RS04155.
- 2 MNXM12289 + MNXM1193 => H2O + MNXM1103916 + 2 MNXM13032 in the cytosol_6. MNXR177186_c6, encoded by HLX48_RS02575.
- MNXM11 + MNXM1103916 => H2O + MNXM1100966 in the cytosol_6. MNXR114669_c6_r, encoded by HLX48_RS02570.
- H2O + MNXM1100966 => MNXM11 + MNXM1103916 in the cytosol_6. MNXR114669_c6, encoded by HLX48_RS02570.
- MNXM11 + MNXM1092494 => MNXM3 + MNXM26 in the cytosol_6. MNXR154173_c6_r, encoded by HLX48_RS00945 or HLX48_RS03435.
- MNXM3 + MNXM26 => MNXM11 + MNXM1092494 in the cytosol_6. MNXR154173_c6, encoded by HLX48_RS00945 or HLX48_RS03435.
- MNXM727276 + MNXM1092494 => MNXM728294 + MNXM1104266 in the cytosol_6. MNXR154172_c6, encoded by HLX48_RS00945 or HLX48_RS03435.
- MNXM1104266 + MNXM291 => MNXM26 + MNXM618 in the cytosol_6. MNXR189251_c6, encoded by HLX48_RS02630.
- MNXM3 + MNXM26 => MNXM40333 + MNXM280 in the cytosol_6. MNXR95269_c6, encoded by HLX48_RS02325.
- H2O + MNXM280 => MNXM1 + MNXM9 + MNXM26 in the cytosol_6. MNXR95427_c6, encoded by HLX48_RS08305.
- 2 MNXM1 + MNXM1105936 + MNXM1094074 => MNXM1105762 + MNXM1094073 in the cytosol_6. MNXR154249_c6, encoded by HLX48_RS04815.
- MNXM1105762 + MNXM1094073 => 2 MNXM1 + MNXM1105936 + MNXM1094074 in the cytosol_6. MNXR154249_c6_r, encoded by HLX48_RS04815.
- MNXM1105936 + MNXM4868 => MNXM1105762 + MNXM1094429 in the cytosol_6. MNXR154242_c6, encoded by HLX48_RS04815.
- MNXM1105762 + MNXM1094429 => MNXM1105936 + MNXM4868 in the cytosol_6. MNXR154242_c6_r, encoded by HLX48_RS04815.
- MNXM1105936 + MNXM1106135 => MNXM1105762 + MNXM1093111 in the cytosol_6. MNXR154243_c6, encoded by HLX48_RS04815.
- MNXM1105762 + MNXM1093111 => MNXM1105936 + MNXM1106135 in the cytosol_6. MNXR154243_c6_r, encoded by HLX48_RS04815.
- MNXM1105936 + MNXM2290 => MNXM1105762 + MNXM1094269 in the cytosol_6. MNXR154244_c6, encoded by HLX48_RS04815.
- MNXM1105762 + MNXM1094269 => MNXM1105936 + MNXM2290 in the cytosol_6. MNXR154244_c6_r, encoded by HLX48_RS04815.
- MNXM1105936 + MNXM1105956 => MNXM1105762 + MNXM1093491 in the cytosol_6. MNXR154246_c6, encoded by HLX48_RS04815.
- MNXM1105762 + MNXM1093491 => MNXM1105936 + MNXM1105956 in the cytosol_6. MNXR154246_c6_r, encoded by HLX48_RS04815.
- MNXM1105936 + MNXM1093138 => MNXM1105762 + MNXM1093137 in the cytosol_6. MNXR154247_c6, encoded by HLX48_RS04815.
- MNXM1105762 + MNXM1093137 => MNXM1105936 + MNXM1093138 in the cytosol_6. MNXR154247_c6_r, encoded by HLX48_RS04815.
- MNXM1105936 + MNXM1094273 => MNXM1105762 + MNXM1094272 in the cytosol_6. MNXR154248_c6, encoded by HLX48_RS04815.
- MNXM1105762 + MNXM1094272 => MNXM1105936 + MNXM1094273 in the cytosol_6. MNXR154248_c6_r, encoded by HLX48_RS04815.
- MNXM1103616 + MNXM1105936 => MNXM1105762 + MNXM1104717 in the cytosol_6. MNXR192172_c6, encoded by HLX48_RS02400 or HLX48_RS04815.
- MNXM1 + MNXM738702 + MNXM1104717 => MNXM5 + MNXM1103616 in the cytosol_6. MNXR149721_c6, encoded by HLX48_RS02195.
- H2O + MNXM1103616 => MNXM1 + MNXM727276 + MNXM1653 in the cytosol_6. MNXR190992_c6, encoded by HLX48_RS12020.
- MNXM3 + MNXM727276 + MNXM1653 => MNXM11 + MNXM728294 + MNXM1103616 in the cytosol_6. MNXR189291_c6, encoded by HLX48_RS00875.
- MNXM1 + MNXM1103616 + MNXM1105937 => MNXM1105762 + MNXM1104717 in the cytosol_6. MNXR192173_c6, encoded by HLX48_RS00955 or HLX48_RS02400.
- MNXM1 + MNXM10 + MNXM1104717 => MNXM8 + MNXM1103616 in the cytosol_6. MNXR151211_c6, encoded by HLX48_RS14625.
- H2O + MNXM8 + MNXM479 => 2 MNXM1 + MNXM10 + MNXM735208 in the cytosol_6. MNXR95004_c6, encoded by HLX48_RS01630.
- MNXM1 + MNXM10 + MNXM728588 => MNXM8 + MNXM90185 in the cytosol_6. MNXR97867_c6, no gene assigned.
- H2O + MNXM8 + MNXM2687 => 2 MNXM1 + MNXM10 + MNXM733010 in the cytosol_6. MNXR95015_c6, no gene assigned.
- MNXM1 + MNXM10 + MNXM1105936 => MNXM8 + MNXM1105762 in the cytosol_6. MNXR192650_c6, encoded by HLX48_RS10045 or HLX48_RS10105.
- MNXM1105762 + 2 MNXM726712 => 2 MNXM1 + MNXM1105936 + 2 MNXM726711 in the cytosol_6. MNXR153558_c6, encoded by HLX48_RS10045 or HLX48_RS10105.
- MNXM1 + MNXM1105936 + MNXM1093136 => MNXM1105762 + MNXM1093135 in the cytosol_6. MNXR154250_c6, encoded by HLX48_RS04815.
- MNXM1105762 + MNXM1093135 => MNXM1 + MNXM1105936 + MNXM1093136 in the cytosol_6. MNXR154250_c6_r, encoded by HLX48_RS04815.
- MNXM1105936 + MNXM735506 => 2 MNXM1 + MNXM1105762 + MNXM1093301 in the cytosol_6. MNXR154251_c6, encoded by HLX48_RS04815.
- 2 MNXM1 + MNXM1105762 + MNXM1093301 => MNXM1105936 + MNXM735506 in the cytosol_6. MNXR154251_c6_r, encoded by HLX48_RS04815.
- MNXM1105936 + MNXM1093130 => MNXM1105762 + MNXM1093124 in the cytosol_6. MNXR154252_c6, encoded by HLX48_RS04815.
- MNXM1105762 + MNXM1093124 => MNXM1105936 + MNXM1093130 in the cytosol_6. MNXR154252_c6_r, encoded by HLX48_RS04815.
- MNXM1105936 + MNXM1094266 => MNXM1105762 + MNXM1094261 in the cytosol_6. MNXR154253_c6, encoded by HLX48_RS04815.
- MNXM1105762 + MNXM1094261 => MNXM1105936 + MNXM1094266 in the cytosol_6. MNXR154253_c6_r, encoded by HLX48_RS04815.
- 2 MNXM1 + MNXM1105936 + MNXM1105051 => MNXM1092831 + MNXM1105762 in the cytosol_6. MNXR154254_c6, encoded by HLX48_RS04815.
- MNXM1092831 + MNXM1105762 => 2 MNXM1 + MNXM1105936 + MNXM1105051 in the cytosol_6. MNXR154254_c6_r, encoded by HLX48_RS04815.
- MNXM1093479 + MNXM1105936 => MNXM1105762 + MNXM1106007 in the cytosol_6. MNXR152808_c6, encoded by HLX48_RS02400 or HLX48_RS04815.
- MNXM1105762 + 2 MNXM730514 => 2 MNXM1 + MNXM1105936 + 2 MNXM726711 + 2 MNXM90827 in the cytosol_6. MNXR152153_c6, encoded by HLX48_RS00550 or HLX48_RS10105.
- MNXM1092836 + MNXM1105936 => MNXM1104631 + MNXM1105762 in the cytosol_6. MNXR192174_c6, encoded by HLX48_RS02400 or HLX48_RS04815.
- MNXM1104631 + MNXM1105762 => MNXM1092836 + MNXM1105936 in the cytosol_6. MNXR192174_c6_r, encoded by HLX48_RS02400 or HLX48_RS04815.
- H2O + MNXM1092836 => MNXM1 + MNXM727276 + MNXM1043 in the cytosol_6. MNXR190980_c6, encoded by HLX48_RS12020.
- MNXM3 + MNXM727276 + MNXM1043 => MNXM1 + MNXM11 + MNXM728294 + MNXM1092836 in the cytosol_6. MNXR190996_c6, encoded by HLX48_RS00875 or HLX48_RS02405 or HLX48_RS04335 or HLX48_RS05570.
- MNXM1 + MNXM1092836 + MNXM1105937 => MNXM1104631 + MNXM1105762 in the cytosol_6. MNXR192175_c6, encoded by HLX48_RS00955 or HLX48_RS02400.
- H2O + MNXM1104631 => MNXM1104681 in the cytosol_6. MNXR153436_c6_r, encoded by HLX48_RS02415 or HLX48_RS04825 or HLX48_RS04835 or HLX48_RS05685.
- MNXM1104681 => H2O + MNXM1104631 in the cytosol_6. MNXR153436_c6, encoded by HLX48_RS02415 or HLX48_RS04825 or HLX48_RS04835 or HLX48_RS05685.
- MNXM1104631 + MNXM1105762 => MNXM1 + MNXM1092836 + MNXM1105937 in the cytosol_6. MNXR192175_c6_r, encoded by HLX48_RS00955 or HLX48_RS02400.
- MNXM735438 + MNXM1092836 => MNXM1104631 + MNXM732620 in the cytosol_6. MNXR151473_c6, encoded by HLX48_RS02625.
- 2 MNXM732620 => 2 H2O + MNXM735438 in the cytosol_6. MNXR96455_c6, encoded by HLX48_RS03580 or HLX48_RS09515.
- H2O + MNXM735438 + MNXM1106 => MNXM729302 + MNXM310 + MNXM732620 in the cytosol_6. MNXR95149_c6, no gene assigned.
- MNXM1 + MNXM738702 + MNXM310 => MNXM5 + MNXM1744 in the cytosol_6. MNXR95788_c6, encoded by HLX48_RS02275 or HLX48_RS06795 or HLX48_RS13030 or HLX48_RS13150 or HLX48_RS14560.
- MNXM1 + MNXM738702 + MNXM1744 => MNXM5 + MNXM1255 in the cytosol_6. MNXR95789_c6, no gene assigned.
- MNXM5 + MNXM1255 => MNXM1 + MNXM738702 + MNXM732880 in the cytosol_6. MNXR116013_c6, encoded by HLX48_RS02275.
- MNXM1 + MNXM9 + MNXM726234 => MNXM740692 + MNXM147470 in the cytosol_6. MNXR95395_c6, encoded by HLX48_RS00385 or (HLX48_RS00385 and HLX48_RS00370).
- MNXM147470 + MNXM66 => MNXM1 + MNXM9 + MNXM1103432 in the cytosol_6. MNXR95869_c6, encoded by HLX48_RS03745.
- MNXM726234 + MNXM1103432 => MNXM740692 + MNXM90509 in the cytosol_6. MNXR95558_c6, encoded by HLX48_RS13385.
- MNXM3 + MNXM740692 + MNXM1107981 => MNXM11 + MNXM728294 + MNXM162426 in the cytosol_6. MNXR95141_c6, encoded by HLX48_RS00385.
- MNXM11 + MNXM148475 => MNXM3 + MNXM1094052 in the cytosol_6. MNXR95861_c6_r, encoded by HLX48_RS00945 or HLX48_RS03435.
- MNXM3 + MNXM727276 + MNXM1094052 => MNXM11 + MNXM728294 + MNXM1106156 in the cytosol_6. MNXR190519_c6, encoded by HLX48_RS06505 or HLX48_RS12895.
- MNXM5 + MNXM1106156 => MNXM1 + MNXM738702 + MNXM1104673 in the cytosol_6. MNXR188621_c6, encoded by HLX48_RS00930.
- MNXM10 + MNXM1104673 => MNXM8 + MNXM1106156 in the cytosol_6. rxn90029_c6, encoded by HLX48_RS02195 or HLX48_RS04325.
- MNXM1106156 + MNXM1105936 => MNXM1105762 + MNXM1104673 in the cytosol_6. MNXR189818_c6, encoded by HLX48_RS12920.
- MNXM1 + MNXM738702 + MNXM1104673 => MNXM5 + MNXM1106156 in the cytosol_6. MNXR188621_c6_r, encoded by HLX48_RS00930.
- MNXM9 + MNXM1106156 => MNXM727276 + MNXM1499 in the cytosol_6. MNXR188623_c6, encoded by HLX48_RS02320.
- MNXM40333 + MNXM1499 => MNXM3 + MNXM1094052 in the cytosol_6. MNXR95897_c6, encoded by HLX48_RS02325.
- MNXM3 + MNXM1094052 => MNXM11 + MNXM148475 in the cytosol_6. MNXR95861_c6, encoded by HLX48_RS00945 or HLX48_RS03435.
- MNXM11 + MNXM1108016 => MNXM1 + MNXM1104453 + MNXM274 in the cytosol_6. MNXR188491_c6_r, encoded by HLX48_RS04645.
- H2O + MNXM37 + MNXM1104453 => MNXM11 + MNXM741173 + MNXM1104549 in the cytosol_6. MNXR188137_c6, encoded by HLX48_RS11860.
- MNXM3 + MNXM29 + MNXM1104549 => MNXM1 + MNXM40333 + MNXM9 + MNXM1104522 in the cytosol_6. MNXR188698_c6, encoded by HLX48_RS03660.
- MNXM1102376 + MNXM1104522 => MNXM1 + MNXM1103936 + MNXM1094915 in the cytosol_6. MNXR165700_c6, encoded by HLX48_RS00090 or HLX48_RS12860.
- MNXM3 + H2O + MNXM37 + MNXM1094915 => MNXM1 + MNXM40333 + MNXM9 + MNXM741173 + MNXM1094916 in the cytosol_6. MNXR165854_c6, encoded by HLX48_RS14135.
- MNXM3 + MNXM1094916 => MNXM1 + MNXM40333 + MNXM9 + MNXM1105983 in the cytosol_6. MNXR108734_c6, encoded by HLX48_RS00095.
- H2O + MNXM1105983 => MNXM9 + 0.5 MNXM735438 + MNXM734590 + MNXM1104899 in the cytosol_6. MNXR136143_c6, encoded by HLX48_RS08360.
- MNXM3 + MNXM1104899 => MNXM1 + MNXM40333 + MNXM1104391 in the cytosol_6. MNXR188235_c6, encoded by HLX48_RS07025 or HLX48_RS12725.
- MNXM3 + MNXM1104391 => MNXM40333 + MNXM1101289 in the cytosol_6. MNXR103045_c6, encoded by HLX48_RS07025.
- H2O + MNXM1101289 => MNXM1 + MNXM9 + MNXM1104391 in the cytosol_6. MNXR94806_c6, encoded by HLX48_RS07985.
- MNXM1 + MNXM9 + MNXM162426 => MNXM740692 + MNXM147614 in the cytosol_6. MNXR95397_c6, encoded by HLX48_RS00385 or (HLX48_RS00385 and HLX48_RS00370).
- MNXM147614 + MNXM66 => MNXM1 + MNXM9 + MNXM91053 in the cytosol_6. MNXR95871_c6, encoded by HLX48_RS03745.
- MNXM1 + MNXM9 + MNXM89949 => MNXM740692 + MNXM147482 in the cytosol_6. MNXR95399_c6, encoded by HLX48_RS00385 or (HLX48_RS00385 and HLX48_RS00370).
- MNXM147482 + MNXM66 => MNXM1 + MNXM9 + MNXM91047 in the cytosol_6. MNXR95873_c6, encoded by HLX48_RS03745.
- H2O + MNXM1 + MNXM1105760 => MNXM729302 + MNXM1103335 in the cytosol_6. MNXR190575_c6, encoded by HLX48_RS07395.
- H2O + MNXM1103335 => MNXM732487 + MNXM1108051 in the cytosol_6. MNXR145303_c6, encoded by HLX48_RS08300.
- MNXM1108051 + MNXM123 => H2O + MNXM731818 in the cytosol_6. MNXR146298_c6_r, encoded by HLX48_RS06910.
- H2O + MNXM731818 => MNXM1108051 + MNXM123 in the cytosol_6. MNXR146298_c6, encoded by HLX48_RS06910.
- MNXM1108051 + MNXM1102325 => H2O + MNXM733458 in the cytosol_6. MNXR189129_c6_r, no gene assigned.
- H2O + MNXM733458 => MNXM1108051 + MNXM1102325 in the cytosol_6. MNXR189129_c6, no gene assigned.
- MNXM1102325 + MNXM3548 => H2O + MNXM733458 in the cytosol_6. MNXR173289_c6_r, no gene assigned.
- H2O + MNXM733458 => MNXM1102325 + MNXM3548 in the cytosol_6. MNXR173289_c6, no gene assigned.
- MNXM158 + MNXM3548 => H2O + MNXM1103104 in the cytosol_6. MNXR173147_c6_r, encoded by HLX48_RS08300.
- H2O + MNXM1103104 => MNXM1108051 + MNXM158 in the cytosol_6. MNXR173048_c6, encoded by HLX48_RS08300.
- MNXM1104453 + MNXM158 => MNXM11 + MNXM1104823 in the cytosol_6. MNXR188980_c6, encoded by HLX48_RS00225.
- H2O + MNXM1104823 => MNXM9 + MNXM1103104 in the cytosol_6. MNXR188529_c6, encoded by HLX48_RS04040 or HLX48_RS04605.
- H2O + MNXM1103104 => MNXM158 + MNXM3548 in the cytosol_6. MNXR173147_c6, encoded by HLX48_RS08300.
- MNXM1 + MNXM10 + MNXM158 => MNXM8 + MNXM506 in the cytosol_6. MNXR97816_c6_r, no gene assigned.
- H2O + MNXM506 => MNXM1 + MNXM802 in the cytosol_6. MNXR97432_c6, no gene assigned.
- H2O + MNXM1 + MNXM168 => MNXM729302 + MNXM732487 in the cytosol_6. MNXR152871_c6, encoded by HLX48_RS07395.
- MNXM3 + MNXM729302 + MNXM1101474 => 2 MNXM1 + MNXM40333 + MNXM9 + MNXM1103718 in the cytosol_6. MNXR190281_c6, encoded by HLX48_RS01290.
- MNXM1103718 + MNXM1107898 => MNXM1 + MNXM1102191 + MNXM1106095 in the cytosol_6. MNXR173114_c6, encoded by HLX48_RS01185.
- MNXM3 + MNXM1102191 => MNXM40333 + MNXM1103718 in the cytosol_6. MNXR188503_c6, encoded by HLX48_RS03470 or HLX48_RS11120.
- MNXM1103718 + MNXM1103302 => 2 MNXM1102191 in the cytosol_6. MNXR96876_c6, encoded by HLX48_RS03470.
- MNXM1 + MNXM73 + MNXM1102191 => MNXM23 + MNXM1103718 in the cytosol_6. MNXR188730_c6, encoded by HLX48_RS12090.
- MNXM1103718 + MNXM731056 => MNXM1 + MNXM1102191 + MNXM1103932 in the cytosol_6. MNXR155393_c6, encoded by HLX48_RS01185.
- MNXM741334 + MNXM1102191 => H2O + MNXM729076 + MNXM411 in the cytosol_6. MNXR146326_c6, encoded by HLX48_RS00465 or HLX48_RS08530 or HLX48_RS09875 or HLX48_RS12990 or (HLX48_RS00470 and HLX48_RS00475).
- MNXM3 + MNXM411 => MNXM40333 + MNXM360 in the cytosol_6. MNXR101939_c6, encoded by HLX48_RS03470 or HLX48_RS11120.
- H2O + MNXM1 + MNXM360 => MNXM729302 + MNXM452 in the cytosol_6. MNXR155694_c6, encoded by HLX48_RS00085.
- H2O + MNXM452 => MNXM1 + MNXM11 + MNXM234 in the cytosol_6. MNXR97822_c6, encoded by HLX48_RS12495.
- MNXM11 + MNXM1103300 => MNXM3 + MNXM1 + MNXM1108016 in the cytosol_6. MNXR188513_c6_r, encoded by HLX48_RS08320 or HLX48_RS13880.
- MNXM3 + MNXM1 + MNXM1108016 => MNXM11 + MNXM1103300 in the cytosol_6. MNXR188513_c6, encoded by HLX48_RS08320 or HLX48_RS13880.
- H2O + MNXM1103300 => 2 MNXM1 + MNXM728294 + MNXM1108016 in the cytosol_6. MNXR190936_c6, encoded by HLX48_RS10520.
- H2O + MNXM1108016 => MNXM9 + MNXM1102169 in the cytosol_6. MNXR188523_c6, encoded by HLX48_RS04040.
- MNXM9 + MNXM8 + MNXM739945 => MNXM1 + MNXM10 + MNXM1108073 in the cytosol_6. MNXR144947_c6, encoded by HLX48_RS06375 or HLX48_RS11380 or HLX48_RS12085.
- MNXM1 + MNXM10 + MNXM270 => MNXM8 + MNXM727501 in the cytosol_6. MNXR153584_c6, encoded by HLX48_RS10045 or HLX48_RS10105.
- MNXM727501 + 2 MNXM730707 => 2 MNXM1 + MNXM270 + 2 MNXM726711 + 2 MNXM883 in the cytosol_6. MNXR99545_c6, no gene assigned.
- MNXM1 + MNXM73 + MNXM436 => MNXM23 + MNXM344 in the cytosol_6. MNXR95613_c6, encoded by HLX48_RS06535.
- MNXM23 + MNXM1692 => MNXM1 + MNXM1105732 + MNXM1093688 in the cytosol_6. MNXR154428_c6, no gene assigned.
- MNXM10 + MNXM735438 + MNXM1093688 => H2O + MNXM8 + MNXM1093976 in the cytosol_6. MNXR160220_c6, no gene assigned.
- H2O + MNXM1093976 => MNXM9 + MNXM26 in the cytosol_6. MNXR160683_c6, encoded by HLX48_RS09810.
- MNXM3 + MNXM26 => MNXM11 + MNXM1092501 in the cytosol_6. MNXR154356_c6, encoded by HLX48_RS12895.
- MNXM727276 + MNXM1092501 => MNXM728294 + MNXM1104266 in the cytosol_6. MNXR154162_c6, encoded by HLX48_RS12895.
- MNXM1104266 + MNXM458 => MNXM26 + MNXM1104300 in the cytosol_6. MNXR147175_c6, encoded by HLX48_RS05225 or HLX48_RS05230.
- MNXM729595 + MNXM1104300 => MNXM1103802 + MNXM458 in the cytosol_6. MNXR147276_c6, encoded by HLX48_RS05225 and HLX48_RS05230.
- MNXM727276 + MNXM1103802 => 2 MNXM1104266 in the cytosol_6. MNXR190494_c6, encoded by HLX48_RS00935 and HLX48_RS08870 and HLX48_RS12455 and HLX48_RS05240 or HLX48_RS05680 and HLX48_RS00935 and HLX48_RS05240.
- H2O + MNXM1104266 + MNXM46 => MNXM1 + MNXM727276 + MNXM1107753 in the cytosol_6. MNXR190844_c6, encoded by HLX48_RS09090.
- MNXM1107753 => H2O + MNXM1092518 in the cytosol_6. MNXR154367_c6, encoded by HLX48_RS04365 or HLX48_RS11580.
- H2O + MNXM1092518 => MNXM89661 in the cytosol_6. MNXR191427_c6, encoded by HLX48_RS04365 or HLX48_RS11580.
- MNXM5 + MNXM89661 => MNXM738702 + MNXM13 + MNXM20 in the cytosol_6. MNXR191121_c6, encoded by HLX48_RS07995 or HLX48_RS08000.
- 2 MNXM3 + H2O + MNXM729302 + MNXM13 => 3 MNXM1 + 2 MNXM40333 + MNXM9 + MNXM138 in the cytosol_6. MNXR96884_c6, encoded by HLX48_RS01290.
- MNXM1108206 + MNXM138 => MNXM1 + MNXM9 + MNXM465 in the cytosol_6. MNXR192558_c6, encoded by HLX48_RS04430.
- MNXM1 + MNXM20 + MNXM1024 => MNXM13 + MNXM735018 in the cytosol_6. MNXR152935_c6, encoded by HLX48_RS09065.
- MNXM13 + MNXM735018 => MNXM1 + MNXM20 + MNXM1024 in the cytosol_6. MNXR152935_c6_r, encoded by HLX48_RS09065.
- MNXM148281 + MNXM1024 => MNXM256 + MNXM730606 in the cytosol_6. MNXR154211_c6, encoded by HLX48_RS01460.
- H2O + MNXM256 => MNXM1 + MNXM9 + MNXM662 in the cytosol_6. MNXR104756_c6, encoded by HLX48_RS07985.
- MNXM1 + MNXM1104774 + MNXM29 => MNXM727276 + MNXM13 + MNXM405 in the cytosol_6. MNXR190650_c6, no gene assigned.
- MNXM727276 + MNXM13 + MNXM405 => MNXM1 + MNXM1104774 + MNXM29 in the cytosol_6. MNXR190650_c6_r, no gene assigned.
- MNXM1104774 + MNXM716 => MNXM1105939 + MNXM25 in the cytosol_6. MNXR190460_c6, encoded by HLX48_RS05225.
- MNXM727276 + MNXM1105939 => MNXM1104774 + MNXM1104266 in the cytosol_6. MNXR190462_c6, encoded by HLX48_RS05240 or HLX48_RS08870.
- MNXM1104266 + MNXM1104944 => MNXM1 + MNXM727276 + MNXM1105798 in the cytosol_6. MNXR109490_c6, encoded by HLX48_RS08355.
- MNXM1 + MNXM1105798 + MNXM1101474 => MNXM11 + MNXM1104529 in the cytosol_6. MNXR106519_c6, encoded by HLX48_RS08355.
- MNXM73 + MNXM1104529 => MNXM9 + MNXM731472 in the cytosol_6. MNXR146653_c6, encoded by HLX48_RS07605.
- MNXM1 + MNXM738702 + MNXM731472 => MNXM5 + MNXM1107410 in the cytosol_6. MNXR152004_c6, encoded by HLX48_RS00330.
- MNXM3 + MNXM1105732 + MNXM1107410 => MNXM1 + MNXM40333 + MNXM9 + MNXM732162 in the cytosol_6. MNXR152000_c6, encoded by HLX48_RS01190 or HLX48_RS04960.
- MNXM1 + MNXM738702 + MNXM435 => MNXM5 + MNXM89612 in the cytosol_6. MNXR95711_c6, encoded by HLX48_RS10810 or HLX48_RS14375.
- H2O + MNXM5 + MNXM75 => 2 MNXM1 + MNXM738702 + MNXM26 in the cytosol_6. MNXR95750_c6, encoded by HLX48_RS01630 or HLX48_RS06090 or HLX48_RS11005.
- 2 H2O + 2 MNXM1 + MNXM584 => 2 MNXM729302 + MNXM13 + MNXM733673 in the cytosol_6. MNXR95768_c6, encoded by HLX48_RS01905.
- MNXM479 + MNXM13 => MNXM1 + MNXM153 in the cytosol_6. MNXR108106_c6_r, encoded by HLX48_RS14740.
- MNXM1 + MNXM153 => MNXM479 + MNXM13 in the cytosol_6. MNXR108106_c6, encoded by HLX48_RS14740.
- 2 MNXM1 + MNXM13 + 2 MNXM169 => H2O + 2 MNXM178 + MNXM726637 in the cytosol_6. MNXR149765_c6_r, encoded by HLX48_RS02450 and HLX48_RS02455.
- MNXM727276 + MNXM159 + 2 MNXM178 => MNXM1 + MNXM13 + MNXM1106156 + 2 MNXM169 in the cytosol_6. MNXR189515_c6, no gene assigned.
- MNXM1104266 + MNXM1106156 => MNXM727276 + MNXM147794 in the cytosol_6. MNXR105195_c6, encoded by HLX48_RS05240 or HLX48_RS05680.
- MNXM1 + MNXM10 + MNXM147794 => MNXM8 + MNXM147789 in the cytosol_6. MNXR100745_c6, encoded by HLX48_RS00950 or HLX48_RS02410 or HLX48_RS05685.
- MNXM147789 => H2O + MNXM732308 in the cytosol_6. MNXR105198_c6, encoded by HLX48_RS02415 or HLX48_RS04825 or HLX48_RS04835 or HLX48_RS05685.
- MNXM1105762 + MNXM732308 => MNXM1105936 + MNXM733470 in the cytosol_6. MNXR105196_c6_r, encoded by HLX48_RS04815.
- MNXM1104435 + MNXM1105936 => MNXM1104661 + MNXM1105762 in the cytosol_6. MNXR192388_c6, encoded by HLX48_RS02400 or HLX48_RS04815.
- MNXM1 + MNXM1104661 + MNXM738702 => MNXM5 + MNXM1104435 in the cytosol_6. MNXR190551_c6, encoded by HLX48_RS02195.
- MNXM8 + MNXM1104435 => MNXM1 + MNXM1104661 + MNXM10 in the cytosol_6. MNXR152820_c6, encoded by HLX48_RS04815.
- MNXM1 + MNXM10 + MNXM1105927 => MNXM8 + MNXM1107623 in the cytosol_6. MNXR192657_c6, encoded by HLX48_RS10045 or HLX48_RS10105 or HLX48_RS13760.
- 2 MNXM1107801 + MNXM1107623 => 2 MNXM1 + 4 MNXM1107753 + MNXM1105927 + 2 MNXM726711 in the cytosol_6. MNXR157438_c6, encoded by HLX48_RS04505.
- H2O + MNXM1105927 => MNXM9 + MNXM270 in the cytosol_6. MNXR192636_c6, encoded by HLX48_RS00325 or HLX48_RS06990.
- MNXM3 + MNXM270 => MNXM1 + MNXM40333 + MNXM1105927 in the cytosol_6. MNXR192609_c6, encoded by HLX48_RS10595.
- MNXM3 + MNXM1 + MNXM1105927 => MNXM11 + MNXM1105936 in the cytosol_6. MNXR192638_c6, encoded by HLX48_RS10595.
- MNXM1104283 + MNXM1105936 => MNXM1105762 + MNXM1104173 in the cytosol_6. MNXR192390_c6, encoded by HLX48_RS02400 or HLX48_RS04815.
- MNXM1 + MNXM738702 + MNXM1104173 => MNXM5 + MNXM1104283 in the cytosol_6. MNXR105364_c6, encoded by HLX48_RS02195.
- MNXM8 + MNXM1104283 => MNXM1 + MNXM10 + MNXM1104173 in the cytosol_6. MNXR152821_c6, encoded by HLX48_RS04815.
- MNXM1 + MNXM10 + MNXM20 + MNXM37 => MNXM8 + 2 MNXM741173 in the cytosol_6. MNXR100289_c6, encoded by HLX48_RS02745.
- MNXM3 + MNXM741173 + MNXM722728 => MNXM1 + MNXM40333 + MNXM9 + MNXM281 in the cytosol_6. MNXR140043_c6, encoded by HLX48_RS11845.
- MNXM1 + MNXM1102072 + MNXM2178 => MNXM1102167 + MNXM223 in the cytosol_6. MNXR190672_c6, encoded by HLX48_RS14495.
- H2O + MNXM1102167 => MNXM168 + MNXM731817 in the cytosol_6. MNXR152915_c6, encoded by HLX48_RS06815 or HLX48_RS06915.
- MNXM168 + MNXM1103205 => MNXM9 + MNXM1105760 in the cytosol_6. MNXR133777_c6_r, encoded by HLX48_RS02685.
- MNXM3 + MNXM1105760 => MNXM1 + MNXM40333 + MNXM728294 in the cytosol_6. MNXR190585_c6, encoded by HLX48_RS03470.
- H2O + MNXM1 + MNXM8868 => MNXM1105732 + MNXM738804 in the cytosol_6. MNXR137141_c6, encoded by HLX48_RS10760.
- MNXM20 + MNXM1105732 => MNXM741173 + MNXM23 in the cytosol_6. MNXR95698_c6, encoded by HLX48_RS06730 or HLX48_RS09450.
- MNXM23 + MNXM739527 => MNXM1105732 + MNXM1037 in the cytosol_6. MNXR96038_c6, encoded by HLX48_RS03985.
- MNXM1 + MNXM1037 => MNXM13 + MNXM1895 in the cytosol_6. MNXR102132_c6, encoded by HLX48_RS03970.
- MNXM1 + MNXM13 + MNXM1104270 => MNXM1104451 in the cytosol_6. MNXR190384_c6_r, encoded by HLX48_RS02625.
- MNXM1104451 => MNXM1 + MNXM13 + MNXM1104270 in the cytosol_6. MNXR190384_c6, encoded by HLX48_RS02625.
- 2 MNXM10 + MNXM1104270 + 2 MNXM178 => 2 MNXM8 + MNXM1104300 + 2 MNXM169 in the cytosol_6. rxn90001_c6, encoded by HLX48_RS02195 or HLX48_RS04325.
- MNXM3 + 4 MNXM1 + MNXM1104300 + MNXM60 => MNXM40333 + MNXM9 + MNXM1104259 in the cytosol_6. MNXR150454_c6, encoded by HLX48_RS02180 and HLX48_RS02190.
- MNXM1 + MNXM40333 + MNXM73 => MNXM3 + MNXM23 in the cytosol_6. MNXR103371_c6, encoded by HLX48_RS00390 or HLX48_RS01930 or HLX48_RS06535 or HLX48_RS12090.
- MNXM23 + MNXM361 => 2 H2O + MNXM1 + MNXM807 in the cytosol_6. MNXR125801_c6, encoded by HLX48_RS01775 or HLX48_RS03520.
- 2 MNXM3 + MNXM1 => MNXM11 + MNXM1103833 in the cytosol_6. MNXR190684_c6, encoded by HLX48_RS11020.
- H2O + MNXM1103833 => 2 MNXM1 + 2 MNXM40333 in the cytosol_6. MNXR190680_c6, encoded by HLX48_RS03720.
- MNXM3 + MNXM1 + MNXM373 => MNXM11 + MNXM1104543 in the cytosol_6. MNXR190696_c6, encoded by HLX48_RS13265.
- MNXM3 + MNXM1104543 => MNXM1 + MNXM40333 + MNXM727276 in the cytosol_6. MNXR190944_c6, encoded by HLX48_RS06100.
- MNXM1 + MNXM738702 + MNXM1532 => MNXM5 + MNXM1178 in the cytosol_6. MNXR95898_c6, encoded by HLX48_RS13005.
- H2O + MNXM1178 => MNXM9 + MNXM737103 in the cytosol_6. MNXR96145_c6, encoded by HLX48_RS06990.
- MNXM737103 + MNXM1102295 => 2 H2O + MNXM1 + MNXM9 + MNXM1107755 in the cytosol_6. MNXR190029_c6, no gene assigned.
- MNXM1 + 2 MNXM1107755 => MNXM270 + MNXM737103 in the cytosol_6. MNXR192030_c6, encoded by HLX48_RS00200.
- MNXM3 + MNXM270 => MNXM1 + MNXM40333 + MNXM1105928 in the cytosol_6. MNXR192610_c6, encoded by HLX48_RS10595.
- H2O + MNXM1105928 => MNXM9 + MNXM270 in the cytosol_6. MNXR192637_c6, encoded by HLX48_RS04040.
- 54.1248 MNXM3 + 48.6015 H2O + 0.000447 MNXM5 + 0.001831 MNXM8 + 0.000576 MNXM727276 + 0.612638 MNXM29 + 0.26316 MNXM741173 + 0.000223 MNXM256 + 0.000223 MNXM1105936 + 0.000223 MNXM270 + 0.26316 MNXM37 + 0.215096 MNXM1103553 + 0.241055 MNXM1108206 + 0.513689 MNXM1105732 + 0.027017 MNXM344 + 0.153686 MNXM738804 + 0.000223 MNXM1102376 + 0.000223 MNXM1103936 + 0.000223 MNXM161 + 0.000223 MNXM1102072 + 0.0001 MNXM223 + 0.241055 MNXM1107821 + 0.221055 MNXM114 + 0.343161 MNXM1106164 + 0.215792 MNXM737787 + 0.253687 MNXM142 + 0.094738 MNXM1107769 + 0.056843 MNXM741553 + 0.09158 MNXM738068 + 0.295792 MNXM739527 + 0.005205 MNXM128 + 0.195193 MNXM95 + 0.133508 MNXM1103718 + 0.005205 MNXM735978 + 0.007808 MNXM726712 + 0.0001 MNXM90960 + 0.144104 MNXM1101474 + 0.000709 MNXM731166 + 0.027017 MNXM360 + 0.006715 MNXM726711 + 0.000223 MNXM1102150 + 0.185265 MNXM741664 + 0.137896 MNXM76 + 0.004338 MNXM58 + 0.290529 MNXM728337 + 0.008675 MNXM653 + 0.000691 MNXM2255 + 0.1 MNXM739668 + 0.026166 MNXM394 + 0.026166 MNXM286 + 0.423162 MNXM199 + 0.000341 MNXM729215 + 0.450531 MNXM1106761 => 53.95 MNXM1 + 53.95 MNXM40333 + 53.9457 MNXM9 + 0.773903 MNXM11 + BIOMASS in the cytosol_6. BIOMASS_Reaction_6, no gene assigned.
- MNXM1 + MNXM11 + MNXM728294 + MNXM741216 => MNXM3 + MNXM76 + MNXM90668 in the cytosol_6. MNXR146618_c6_r, encoded by HLX48_RS09500.
- MNXM3 + MNXM34809 + MNXM314 => MNXM11 + MNXM728294 + MNXM733473 in the cytosol_6. MNXR94758_c6, no gene assigned.
- MNXM1 + MNXM11 + MNXM728294 + MNXM741305 => MNXM3 + MNXM1105732 + MNXM89576 in the cytosol_6. MNXR147981_c6_r, encoded by HLX48_RS01330 and HLX48_RS05070 and HLX48_RS05075.
- MNXM1105732 + MNXM161 => MNXM23 + MNXM366 in the cytosol_6. MNXR95699_c6, encoded by HLX48_RS01815 or HLX48_RS11905 or (HLX48_RS01815 and HLX48_RS11905).
- MNXM23 + MNXM1104802 => MNXM1105731 + MNXM916 in the cytosol_6. MNXR190928_c6, no gene assigned.
- MNXM3 + 2 MNXM1105731 => MNXM1 + MNXM40333 + MNXM9 + MNXM1104679 in the cytosol_6. MNXR190644_c6, encoded by HLX48_RS04965.
- H2O + MNXM1104679 => 2 MNXM1105731 in the cytosol_6. MNXR190640_c6, encoded by HLX48_RS06215 or HLX48_RS06175.
- H2O + MNXM735438 + MNXM1105731 => MNXM729302 + MNXM732620 + MNXM23 in the cytosol_6. MNXR97134_c6, encoded by HLX48_RS06930.
- MNXM8 + MNXM727276 + MNXM23 => MNXM10 + MNXM1104266 + MNXM13 in the cytosol_6. MNXR188625_c6, encoded by HLX48_RS01460 or HLX48_RS03475 or HLX48_RS03480 or (HLX48_RS01460 and HLX48_RS04555) or (HLX48_RS03480 and HLX48_RS09055).
- MNXM1 + MNXM10 + MNXM69 => MNXM8 + MNXM222 in the cytosol_6. MNXR100331_c6, encoded by HLX48_RS08290 or HLX48_RS09975.
- MNXM735438 + MNXM222 => MNXM732620 + MNXM69 in the cytosol_6. MNXR100338_c6, encoded by HLX48_RS09890 or (HLX48_RS01840 and HLX48_RS01845 and HLX48_RS01850).
- MNXM1 + 2 MNXM69 => MNXM13 + MNXM475 in the cytosol_6. MNXR100303_c6, no gene assigned.
- MNXM13 + MNXM2328 => MNXM1 + MNXM2588 in the cytosol_6. MNXR109366_c6_r, encoded by HLX48_RS09855.
- MNXM1 + MNXM739527 => MNXM13 + MNXM328 in the cytosol_6. MNXR95940_c6, encoded by HLX48_RS03925.
- MNXM10 + MNXM13 + MNXM4986 => MNXM8 + MNXM6798 in the cytosol_6. MNXR111690_c6_r, encoded by HLX48_RS07115.
- MNXM8 + MNXM6798 => MNXM10 + MNXM13 + MNXM4986 in the cytosol_6. MNXR111690_c6, encoded by HLX48_RS07115.
- MNXM1 + MNXM10 + MNXM392 => MNXM8 + MNXM732052 in the cytosol_6. MNXR100325_c6, encoded by HLX48_RS04635 or HLX48_RS08290.
- MNXM3 + MNXM732052 => MNXM1 + MNXM40333 + MNXM727604 in the cytosol_6. MNXR100328_c6, encoded by HLX48_RS01550.
- MNXM1 + MNXM1108206 => MNXM13 + MNXM144 in the cytosol_6. MNXR96077_c6, encoded by HLX48_RS12450.
- MNXM10 + MNXM13 + MNXM4363 => MNXM8 + MNXM739487 in the cytosol_6. MNXR111691_c6_r, encoded by HLX48_RS07115.
- MNXM8 + MNXM739487 => MNXM10 + MNXM13 + MNXM4363 in the cytosol_6. MNXR111691_c6, encoded by HLX48_RS07115.
- MNXM1 + MNXM10 + MNXM606 => H2O + MNXM8 + MNXM83 in the cytosol_6. MNXR100874_c6, encoded by HLX48_RS03165 or HLX48_RS10615.
- MNXM83 => MNXM132 in the cytosol_6. MNXR100796_c6, encoded by HLX48_RS14640.
- MNXM132 => MNXM83 in the cytosol_6. MNXR100796_c6_r, encoded by HLX48_RS14640.
- 5 MNXM83 + MNXM1103344 => 5 MNXM11 + MNXM811 in the cytosol_6. MNXR188567_c6, encoded by HLX48_RS10560.
- MNXM1 + MNXM11 + MNXM728294 + MNXM741231 => MNXM3 + MNXM739527 + MNXM90751 in the cytosol_6. MNXR153020_c6_r, encoded by HLX48_RS13305.
- MNXM3 + MNXM34810 + MNXM108 => MNXM11 + MNXM728294 + MNXM32178 in the cytosol_6. MNXR94760_c6, no gene assigned.
- MNXM1 + MNXM11 + MNXM728294 + MNXM741178 => MNXM3 + MNXM1107821 + MNXM90665 in the cytosol_6. MNXR153029_c6_r, no gene assigned.
- H2O + MNXM1107821 => MNXM729302 + MNXM1108206 in the cytosol_6. MNXR192440_c6, encoded by HLX48_RS03210 or HLX48_RS08040.
- MNXM1103553 + MNXM1101868 + MNXM1108206 => 2 MNXM1 + MNXM9 + MNXM1103285 + MNXM1103622 in the cytosol_6. MNXR192666_c6, encoded by HLX48_RS10235.
- MNXM3 + MNXM1103285 => MNXM40333 + MNXM1103553 in the cytosol_6. MNXR190718_c6, encoded by HLX48_RS03470 or HLX48_RS11120.
- MNXM728294 + MNXM1103553 => MNXM40333 + MNXM1103285 in the cytosol_6. MNXR190581_c6, encoded by HLX48_RS03470.
- MNXM1 + MNXM73 + MNXM1103285 => MNXM23 + MNXM1103553 in the cytosol_6. MNXR188179_c6, encoded by HLX48_RS12090.
- 2 MNXM1103553 => 2 MNXM11 + MNXM148172 in the cytosol_6. MNXR97353_c6, encoded by HLX48_RS03425 or HLX48_RS06415 or HLX48_RS07130 or HLX48_RS09745 or HLX48_RS09925 or HLX48_RS10360 or HLX48_RS11605 or HLX48_RS12025 or HLX48_RS12030.
- MNXM1 + MNXM11 + MNXM728294 + MNXM729660 => MNXM3 + MNXM738068 + MNXM162355 in the cytosol_6. MNXR153297_c6_r, encoded by HLX48_RS06835.
- MNXM3 + MNXM738068 + MNXM162355 => MNXM1 + MNXM11 + MNXM728294 + MNXM729660 in the cytosol_6. MNXR153297_c6, encoded by HLX48_RS06835.
- MNXM1 + MNXM11 + MNXM728294 + MNXM741207 => MNXM3 + MNXM37 + MNXM71 in the cytosol_6. MNXR145063_c6_r, encoded by HLX48_RS06840.
- MNXM337 + MNXM37 => MNXM741173 + MNXM1458 in the cytosol_6. MNXR95440_c6, encoded by HLX48_RS05785 or HLX48_RS09865.
- MNXM1458 => MNXM1 + MNXM23 + MNXM421 in the cytosol_6. MNXR95436_c6, encoded by HLX48_RS00395.
- 2 MNXM1 + MNXM1137656 + 2 MNXM490899 => H2O + MNXM739275 + MNXM729383 in the cytosol_6. MNXR153048_c6, encoded by HLX48_RS02150.
- MNXM1 + MNXM738702 + MNXM729383 => MNXM5 + 2 MNXM490899 in the cytosol_6. MNXR100098_c6, encoded by HLX48_RS07485.
- MNXM736417 + MNXM490899 => MNXM726277 in the cytosol_6. MNXR146810_c6, spontaneous (no gene).
- MNXM8 + MNXM726277 => MNXM1 + MNXM10 + MNXM741595 in the cytosol_6. MNXR146812_c6, encoded by HLX48_RS03805.
- MNXM1 + MNXM10 + MNXM732880 => MNXM8 + MNXM1255 in the cytosol_6. MNXR95714_c6, encoded by HLX48_RS10810.
- MNXM8 + MNXM1255 => MNXM1 + MNXM10 + MNXM732880 in the cytosol_6. MNXR95714_c6_r, encoded by HLX48_RS10810.
- MNXM1 + MNXM10 + MNXM509 => MNXM8 + MNXM223 in the cytosol_6. MNXR101863_c6, encoded by HLX48_RS05520 or HLX48_RS05800 or HLX48_RS07215 or HLX48_RS07230 or HLX48_RS11385.